One subsystem of AGORA2 Shigella flexneri K 218, a genome-scale metabolic model of Shigella flexneri K 218, version 2.01: 7 reactions and 12 genes.

1. Acetoacetyl Coenzyme A:Acetate Coa-Transferase, EC 6.2.1.16
   Acetoacetate + ATP + CoA → Acetoacetyl-CoA + AMP + Diphosphate  (cytosol)
   Genes: SFK218_RS11655 and unknown gene
   Rhea 16120; KEGG R01357; MetaNetX MNXR95136

2. 2-Methylisocitrate Dehydratase, EC 4.2.1.99
   (Z)-but-2-ene-1,2,3-tricarboxylate + H2O ⇌ (2S,3R)-3-hydroxybutane-1,2,3-tricarboxylate  (cytosol)
   Genes: SFK218_RS10135
   MetaNetX MNXR3548

3. Methylmalonyl-CoA mutase, EC 5.4.99.2
   Succinyl-CoA ⇌ (R)-methylmalonyl-CoA(5-)  (cytosol)
   Genes: SFK218_RS19620
   MetaNetX MNXR3604

4. 2-Oxobutanoate formate lyase, EC 2.3.1.54
   2-Oxobutanoate + CoA → Formate + Propanoyl-CoA  (cytosol)
   Genes: (SFK218_RS22655 or SFK218_RS06125 or SFK218_RS06665 or SFK218_RS20760 or SFK218_RS06670) or SFK218_RS20760
   MetaNetX MNXR3938

5. Phosphate acetyltransferase, EC 2.3.1.8
   phosphate + Propanoyl-CoA → CoA + Propanoyl phosphate  (cytosol)
   Genes: SFK218_RS16590
   MetaNetX MNXR4501

6. Propionate kinase, EC 2.7.2.1
   ADP + Propanoyl phosphate ⇌ ATP + Propionate  (cytosol)
   Genes: (SFK218_RS16585 or SFK218_RS20765) or SFK218_RS20765
   MetaNetX MNXR4375

7. Acetate Coenzyme A Ligase (ADP-Forming), EC 6.2.1.13
   ATP + CoA + Propionate → ADP + phosphate + Propanoyl-CoA  (cytosol)
   Genes: SFK218_RS21940 and unknown gene
   MetaNetX MNXR95221

Genes: SFK218_RS11655, SFK218_RS21940, SFK218_RS10135, SFK218_RS19620, SFK218_RS22655, SFK218_RS06125, SFK218_RS06665, SFK218_RS20760, SFK218_RS06670, SFK218_RS16585, SFK218_RS20765, SFK218_RS16590

Subsystem: Propanoate metabolism